A KEGG organism pathway
Organism: Candidatus Promineifilum breve (Prokaryotes > Bacteria > Chloroflexota > Promineifilum)
Derived from the reference map by orthology, which does not show that the pathway is active here.

[Reaction sequence 1]
(1) UMP <=> UDP. ATP + UMP <=> ADP + UDP (R00158, EC 2.7.4.22). Catalysed by uridylate kinase: pyrH (CFX0092_A1135).
(2) UDP <=> UTP. ATP + UDP <=> ADP + UTP (R00156, EC 2.7.4.6). Catalysed by nucleoside-diphosphate kinase: ndk (CFX0092_A0729).
(3) UTP => CTP. ATP + UTP + Ammonia <=> ADP + Orthophosphate + CTP (R00571, EC 6.3.4.2). Catalysed by CTP synthase: pyrG (CFX0092_A0183). Alternatively: ATP + UTP + L-Glutamine + H2O <=> ADP + Orthophosphate + CTP + L-Glutamate (R00573, EC 6.3.4.2). Catalysed by CTP synthase: pyrG.
(4) CTP <=> CDP. ATP + CDP <=> ADP + CTP (R00570, EC 2.7.4.6). Catalysed by nucleoside-diphosphate kinase: ndk.

[Reaction sequence 2]
(1) L-Valine <=> 3-Methyl-2-oxobutanoic acid. L-Valine + 2-Oxoglutarate <=> 3-Methyl-2-oxobutanoic acid + L-Glutamate (R01214, EC 2.6.1.42). Catalysed by branched-chain amino acid aminotransferase: CFX0092_B0108, ilvE (CFX0092_B0462).
(2) 3-Methyl-2-oxobutanoic acid => 2-Dehydropantoate. 5,10-Methylenetetrahydrofolate + 3-Methyl-2-oxobutanoic acid + H2O <=> Tetrahydrofolate + 2-Dehydropantoate (R01226, EC 2.1.2.11). Catalysed by 3-methyl-2-oxobutanoate hydroxymethyltransferase: panB (CFX0092_A0344).
(3) 2-Dehydropantoate => (R)-Pantoate. (R)-Pantoate + NADP+ <=> 2-Dehydropantoate + NADPH + H+ (R02472, EC 1.1.1.169). Catalysed by 2-dehydropantoate 2-reductase: CFX0092_A0345, CFX0092_A3145.
(4) New starting compound: L-Aspartate => beta-Alanine. L-Aspartate <=> beta-Alanine + CO2 (R00489, EC 4.1.1.11). Catalysed by aspartate 1-decarboxylase: panD (CFX0092_A2668).
(5) (R)-Pantoate + beta-Alanine => Pantothenate. ATP + (R)-Pantoate + beta-Alanine <=> AMP + Diphosphate + Pantothenate (R02473, EC 6.3.2.1). Catalysed by pantoate--beta-alanine ligase: panC (CFX0092_A0346).

[Reaction sequence 3]
(1) GTP => (8S)-3',8-Cyclo-7,8-dihydroguanosine 5'-triphosphate. GTP + S-Adenosyl-L-methionine + Reduced acceptor <=> (8S)-3',8-Cyclo-7,8-dihydroguanosine 5'-triphosphate + 5'-Deoxyadenosine + L-Methionine + Acceptor (R09394, EC 4.1.99.22). Catalysed by GTP 3',8-cyclase: moaA (CFX0092_A0166).
(2) (8S)-3',8-Cyclo-7,8-dihydroguanosine 5'-triphosphate => Precursor Z. (8S)-3',8-Cyclo-7,8-dihydroguanosine 5'-triphosphate + H2O <=> Precursor Z + Diphosphate (R11372, EC 4.6.1.17). Catalysed by cyclic pyranopterin monophosphate synthase: moaC (CFX0092_A2580).
(3) Precursor Z => Molybdopterin. Precursor Z + 2 Thiocarboxy-[sulfur-carrier protein] <=> Molybdopterin + 2 Sulfur-carrier protein (R09395, EC 2.8.1.12). Catalysed by MoaE-MoaD fusion protein: moaD_moaE (CFX0092_A2579).
(4) Molybdopterin => Adenylated molybdopterin. ATP + Molybdopterin <=> Diphosphate + Adenylated molybdopterin (R09726, EC 2.7.7.75). Catalysed by molybdopterin adenylyltransferase: mog (CFX0092_A2808).
(5) Adenylated molybdopterin => Molybdoenzyme molybdenum cofactor. Adenylated molybdopterin + Molybdate <=> Molybdoenzyme molybdenum cofactor + AMP + H2O (R09735, EC 2.10.1.1). Catalysed by molybdopterin molybdotransferase: CFX0092_A0292, moaE (CFX0092_A0584), CFX0092_A1745.

[Reaction sequence 4]
(1) IMP => N6-(1,2-Dicarboxyethyl)-AMP. GTP + IMP + L-Aspartate <=> GDP + Orthophosphate + N6-(1,2-Dicarboxyethyl)-AMP (R01135, EC 6.3.4.4). Catalysed by adenylosuccinate synthase: purA (CFX0092_A2755).
(2) N6-(1,2-Dicarboxyethyl)-AMP => AMP. N6-(1,2-Dicarboxyethyl)-AMP <=> Fumarate + AMP (R01083, EC 4.3.2.2). Catalysed by adenylosuccinate lyase: purB (CFX0092_A0778).
(3) AMP => ADP. ATP + AMP <=> 2 ADP (R00127, EC 2.7.4.3). Catalysed by adenylate kinase: adk (CFX0092_A3458).
(4) ADP => ATP. ATP + NDP <=> ADP + Nucleoside triphosphate (R00331, EC 2.7.4.6). Catalysed by nucleoside-diphosphate kinase: ndk.

[Reaction sequence 5]
(1) Tetrahydrofolate => 5,10-Methylenetetrahydrofolate. 5,10-Methylenetetrahydrofolate + Glycine + H2O <=> Tetrahydrofolate + L-Serine (R00945, EC 2.1.2.1). Catalysed by glycine hydroxymethyltransferase: glyA (CFX0092_A1476), glyA_gcvT (CFX0092_A2229).
(2) 5,10-Methylenetetrahydrofolate <=> 5,10-Methenyltetrahydrofolate. 5,10-Methylenetetrahydrofolate + NADP+ <=> 5,10-Methenyltetrahydrofolate + NADPH (R01220, EC 1.5.1.5). Catalysed by methylenetetrahydrofolate dehydrogenase (NADP+) / methenyltetrahydrofolate cyclohydrolase / formyltetrahydrofolate synthetase: fhs (CFX0092_A0468).
(3) 5,10-Methenyltetrahydrofolate <=> 10-Formyltetrahydrofolate. 5,10-Methenyltetrahydrofolate + H2O <=> 10-Formyltetrahydrofolate + H+ (R01655, EC 3.5.4.9). Catalysed by methylenetetrahydrofolate dehydrogenase (NADP+) / methenyltetrahydrofolate cyclohydrolase / formyltetrahydrofolate synthetase: fhs.
(4) 10-Formyltetrahydrofolate => Tetrahydrofolate. Tetrahydrofolate + Formate + ATP <=> ADP + Orthophosphate + 10-Formyltetrahydrofolate (R00943, EC 6.3.4.3). Catalysed by methylenetetrahydrofolate dehydrogenase (NADP+) / methenyltetrahydrofolate cyclohydrolase / formyltetrahydrofolate synthetase: fhs.

[Reaction sequence 6 (genes listed for only part of it)]
(1) Chorismate <=> Isochorismate (R01717, EC 5.4.4.2). Catalysed by menaquinone-specific isochorismate synthase: CFX0092_A0431.
(2) Isochorismate => 2-Succinyl-5-enolpyruvyl-6-hydroxy-3-cyclohexene-1-carboxylate. Isochorismate + 2-Oxoglutarate <=> 2-Succinyl-5-enolpyruvyl-6-hydroxy-3-cyclohexene-1-carboxylate + CO2 (R08165, EC 2.2.1.9). Catalysed by 2-succinyl-5-enolpyruvyl-6-hydroxy-3-cyclohexene-1-carboxylate synthase: menD (CFX0092_A0432).
(3) 2-Succinyl-5-enolpyruvyl-6-hydroxy-3-cyclohexene-1-carboxylate => (1R,6R)-6-Hydroxy-2-succinylcyclohexa-2,4-diene-1-carboxylate. 2-Succinyl-5-enolpyruvyl-6-hydroxy-3-cyclohexene-1-carboxylate <=> (1R,6R)-6-Hydroxy-2-succinylcyclohexa-2,4-diene-1-carboxylate + Pyruvate (R08166, EC 4.2.99.20). Catalysed by 2-succinyl-6-hydroxy-2,4-cyclohexadiene-1-carboxylate synthase: ytxM (CFX0092_A0435).
(4) (1R,6R)-6-Hydroxy-2-succinylcyclohexa-2,4-diene-1-carboxylate => 2-Succinylbenzoate. 2-Succinylbenzoate + H2O <=> (1R,6R)-6-Hydroxy-2-succinylcyclohexa-2,4-diene-1-carboxylate (R04031, EC 4.2.1.113). Catalysed by o-succinylbenzoate synthase: menC (CFX0092_A3098).
(5) 2-Succinylbenzoate => 2-Succinylbenzoyl-CoA. ATP + 2-Succinylbenzoate + CoA <=> AMP + Diphosphate + 2-Succinylbenzoyl-CoA (R04030, EC 6.2.1.26). Catalysed by o-succinylbenzoate---CoA ligase: menE (CFX0092_A0434).
(6) 2-Succinylbenzoyl-CoA => 1,4-Dihydroxy-2-naphthoyl-CoA. 2-Succinylbenzoyl-CoA <=> 1,4-Dihydroxy-2-naphthoyl-CoA + H2O (R07263, EC 4.1.3.36). Catalysed by naphthoate synthase: menB (CFX0092_A0433).
(7) 1,4-Dihydroxy-2-naphthoyl-CoA => 1,4-Dihydroxy-2-naphthoate. Reaction R07262. No gene is listed for this step.
(8) 1,4-Dihydroxy-2-naphthoate + all-trans-Polyprenyl diphosphate => Demethylmenaquinol. all-trans-Polyprenyl diphosphate + 1,4-Dihydroxy-2-naphthoate <=> Demethylmenaquinol + Diphosphate + CO2 (R10757, EC 2.5.1.74). Catalysed by 1,4-dihydroxy-2-naphthoate polyprenyltransferase: menA (CFX0092_A0436).
(9) Demethylmenaquinol => Menaquinol. Demethylmenaquinol + S-Adenosyl-L-methionine <=> Menaquinol + S-Adenosyl-L-homocysteine (R09736, EC 2.1.1.163). Catalysed by demethylmenaquinone methyltransferase / 2-methoxy-6-polyprenyl-1,4-benzoquinol methylase: ubiE (CFX0092_A1956).

[Reaction sequence 7 (genes listed for only part of it)]
(1) L-Glutamine => Carbamoyl phosphate. Reaction R00575. No gene is listed for this step.
(2) Carbamoyl phosphate => N-Carbamoyl-L-aspartate. Carbamoyl phosphate + L-Aspartate <=> Orthophosphate + N-Carbamoyl-L-aspartate (R01397, EC 2.1.3.2). Catalysed by aspartate carbamoyltransferase catalytic subunit: pyrB (CFX0092_A1361), pyrB (CFX0092_B0179).
(3) N-Carbamoyl-L-aspartate => (S)-Dihydroorotate. (S)-Dihydroorotate + H2O <=> N-Carbamoyl-L-aspartate (R01993, EC 3.5.2.3). Catalysed by dihydroorotase: pyrC (CFX0092_B0178).
(4) (S)-Dihydroorotate => Orotate. (S)-Dihydroorotate + Fumarate <=> Orotate + Succinate (R01867, EC 1.3.98.1). Catalysed by dihydroorotate dehydrogenase (fumarate): CFX0092_A0455, CFX0092_A0485. Alternatively: (S)-Dihydroorotate + Quinone <=> Orotate + Hydroquinone (R01868, EC 1.3.5.2). Catalysed by dihydroorotate dehydrogenase: pyrD (CFX0092_A0822).
(5) Orotate + 5-Phospho-alpha-D-ribose 1-diphosphate => Orotidine 5'-phosphate. Orotidine 5'-phosphate + Diphosphate <=> Orotate + 5-Phospho-alpha-D-ribose 1-diphosphate (R01870, EC 2.4.2.10). Catalysed by orotate phosphoribosyltransferase: CFX0092_B0109.
(6) Orotidine 5'-phosphate => UMP. Orotidine 5'-phosphate <=> UMP + CO2 (R00965, EC 4.1.1.23). Catalysed by orotidine-5'-phosphate decarboxylase: pyrF (CFX0092_B0588).

[Reaction sequence 8 (genes listed for only part of it)]
(1) Malonyl-[acyl-carrier protein] => Malonyl-[acp] methyl ester. Reaction R09543. No gene is listed for this step.
(2) Malonyl-[acp] methyl ester => 3-Ketoglutaryl-[acp] methyl ester. Malonyl-[acp] methyl ester + Malonyl-[acyl-carrier protein] <=> 3-Ketoglutaryl-[acp] methyl ester + CO2 + Acyl-carrier protein (R10115, EC 2.3.1.179). Catalysed by 3-oxoacyl-[acyl-carrier-protein] synthase II: fabF (CFX0092_A1426), fabF (CFX0092_A2578), fabF (CFX0092_A2757).
(3) 3-Ketoglutaryl-[acp] methyl ester => 3-Hydroxyglutaryl-[acp] methyl ester. 3-Ketoglutaryl-[acp] methyl ester + NADPH + H+ <=> 3-Hydroxyglutaryl-[acp] methyl ester + NADP+ (R10116, EC 1.1.1.100). Catalysed by 3-oxoacyl-[acyl-carrier protein] reductase: CFX0092_A0181, fabG (CFX0092_A0925), CFX0092_A1381, CFX0092_A1960, fabG (CFX0092_A2534).
(4) 3-Hydroxyglutaryl-[acp] methyl ester => Enoylglutaryl-[acp] methyl ester. Reaction R10117. No gene is listed for this step.
(5) Enoylglutaryl-[acp] methyl ester => Glutaryl-[acp] methyl ester. Enoylglutaryl-[acp] methyl ester + NADPH + H+ <=> Glutaryl-[acp] methyl ester + NADP+ (R10118, EC 1.3.1.10). Catalysed by enoyl-[acyl-carrier protein] reductase I: fabI (CFX0092_A0364).
(6) Glutaryl-[acp] methyl ester => 3-Ketopimeloyl-[acp] methyl ester. Glutaryl-[acp] methyl ester + Malonyl-[acyl-carrier protein] <=> 3-Ketopimeloyl-[acp] methyl ester + CO2 + Acyl-carrier protein (R10119, EC 2.3.1.179). Catalysed by 3-oxoacyl-[acyl-carrier-protein] synthase II: fabF.
(7) 3-Ketopimeloyl-[acp] methyl ester => 3-Hydroxypimeloyl-[acp] methyl ester. 3-Ketopimeloyl-[acp] methyl ester + NADPH + H+ <=> 3-Hydroxypimeloyl-[acp] methyl ester + NADP+ (R10120, EC 1.1.1.100). Catalysed by 3-oxoacyl-[acyl-carrier protein] reductase: CFX0092_A0181, fabG, CFX0092_A1381, CFX0092_A1960.
(8) 3-Hydroxypimeloyl-[acp] methyl ester => Enoylpimeloyl-[acp] methyl ester. Reaction R10121. No gene is listed for this step.
(9) Enoylpimeloyl-[acp] methyl ester => Pimeloyl-[acyl-carrier protein] methyl ester. Enoylpimeloyl-[acp] methyl ester + NADPH + H+ <=> Pimeloyl-[acyl-carrier protein] methyl ester + NADP+ (R10122, EC 1.3.1.10). Catalysed by enoyl-[acyl-carrier protein] reductase I: fabI.
(10) Pimeloyl-[acyl-carrier protein] methyl ester => Pimeloyl-[acyl-carrier protein]. Reaction R09725. No gene is listed for this step.

[Reaction sequence 9 (genes listed for only part of it)]
(1) 5-Amino-6-(1-D-ribitylamino)uracil => 5-Amino-5-(4-hydroxybenzyl)-6-(D-ribitylimino)-5,6-dihydrouracil. Reaction R12161. No gene is listed for this step.
(2) 5-Amino-5-(4-hydroxybenzyl)-6-(D-ribitylimino)-5,6-dihydrouracil => 7,8-Didemethyl-8-hydroxy-5-deazariboflavin. Reaction R12162. No gene is listed for this step.
(3) New starting compound: (2S)-2-Phospholactate => (2S)-Lactyl-2-diphospho-5'-guanosine. (2S)-2-Phospholactate + GTP <=> (2S)-Lactyl-2-diphospho-5'-guanosine + Diphosphate (R09397, EC 2.7.7.68). Catalysed by 2-phospho-L-lactate/phosphoenolpyruvate guanylyltransferase: cofC (CFX0092_A2814).
(4) (2S)-Lactyl-2-diphospho-5'-guanosine + 7,8-Didemethyl-8-hydroxy-5-deazariboflavin => Coenzyme F420-0. 7,8-Didemethyl-8-hydroxy-5-deazariboflavin + (2S)-Lactyl-2-diphospho-5'-guanosine <=> Coenzyme F420-0 + GMP (R09398, EC 2.7.8.28). Catalysed by LPPG:FO 2-phospho-L-lactate transferase: cofD (CFX0092_A2821).
(5) Coenzyme F420-0 => Coenzyme F420-1. Coenzyme F420-0 + GTP + L-Glutamate <=> Coenzyme F420-1 + GDP + Orthophosphate (R09399, EC 6.3.2.31). Catalysed by coenzyme F420-0:L-glutamate ligase / coenzyme F420-1:gamma-L-glutamate ligase: cofE (CFX0092_A2243).
(6) Coenzyme F420-1 => Coenzyme F420. Coenzyme F420-1 + GTP + L-Glutamate <=> Coenzyme F420 + GDP + Orthophosphate (R09400, EC 6.3.2.34). Catalysed by coenzyme F420-0:L-glutamate ligase / coenzyme F420-1:gamma-L-glutamate ligase: cofE.

[Further reactions]
  L-Glutamate => L-Glutamyl-tRNA(Glu). tRNA(Glu) + L-Glutamate + ATP <=> L-Glutamyl-tRNA(Glu) + Diphosphate + AMP (R05578, EC 6.1.1.17). Catalysed by glutamyl-tRNA synthetase: gltX (CFX0092_A1459).
  (S)-4-Amino-5-oxopentanoate => 5-Aminolevulinate. 5-Aminolevulinate <=> (S)-4-Amino-5-oxopentanoate (R02272, EC 5.4.3.8). Catalysed by glutamate-1-semialdehyde 2,1-aminomutase: CFX0092_A3356.
  Uroporphyrinogen III => Coproporphyrinogen III. Uroporphyrinogen III <=> Coproporphyrinogen III + 4 CO2 (R03197, EC 4.1.1.37). Catalysed by uroporphyrinogen decarboxylase: CFX0092_A1230.
  Protoporphyrin => Heme. Protoporphyrin + Fe2+ <=> Heme + 2 H+ (R00310, EC 4.98.1.1). Catalysed by protoporphyrin/coproporphyrin ferrochelatase: hemH (CFX0092_A1617).
  GTP => 2,5-Diamino-6-(5-phospho-D-ribosylamino)pyrimidin-4(3H)-one. GTP + 4 H2O <=> Formate + 2,5-Diamino-6-(5-phospho-D-ribosylamino)pyrimidin-4(3H)-one + 2 Orthophosphate (R00425, EC 3.5.4.25). Catalysed by GTP cyclohydrolase II: CFX0092_A2900.
  Riboflavin => FMN. ATP + Riboflavin <=> ADP + FMN (R00549, EC 2.7.1.26). Catalysed by riboflavin kinase / FMN adenylyltransferase: CFX0092_A2104.
  FMN => FAD. ATP + FMN <=> Diphosphate + FAD (R00161, EC 2.7.7.2). Catalysed by riboflavin kinase / FMN adenylyltransferase: CFX0092_A2104.
  4-Amino-2-methyl-5-(phosphooxymethyl)pyrimidine => 4-Amino-5-hydroxymethyl-2-methylpyrimidine diphosphate. ATP + 4-Amino-2-methyl-5-(phosphooxymethyl)pyrimidine <=> ADP + 4-Amino-5-hydroxymethyl-2-methylpyrimidine diphosphate (R04509, EC 2.7.4.7). Catalysed by hydroxymethylpyrimidine/phosphomethylpyrimidine kinase: thiD (CFX0092_A1598).
  4-Hydroxy-3-polyprenylbenzoate => 2-Polyprenylphenol. 2-Polyprenylphenol + CO2 <=> 4-Hydroxy-3-polyprenylbenzoate (R04985, EC 4.1.1.98). Catalysed by flavin prenyltransferase: ubiX (CFX0092_A1993).
  2-Methoxy-6-all-trans-polyprenyl-1,4-benzoquinol => 5-Methoxy-2-methyl-3-(all-trans-polyprenyl)benzene-1,4-diol. S-Adenosyl-L-methionine + 2-Methoxy-6-all-trans-polyprenyl-1,4-benzoquinol <=> S-Adenosyl-L-homocysteine + 5-Methoxy-2-methyl-3-(all-trans-polyprenyl)benzene-1,4-diol (R09737, EC 2.1.1.201). Catalysed by demethylmenaquinone methyltransferase / 2-methoxy-6-polyprenyl-1,4-benzoquinol methylase: ubiE.
  Cob(II)yrinate a,c diamide => Adenosyl cobyrinate a,c diamide. 2 ATP + 2 Cob(II)yrinate a,c diamide + [Reduced NADPH---hemoprotein reductase] <=> 2 Triphosphate + 2 Adenosyl cobyrinate a,c diamide + [Oxidized NADPH---hemoprotein reductase] (R12184, EC 2.5.1.17). Catalysed by cob(I)alamin adenosyltransferase: yvqK (CFX0092_A0374).
  Coproporphyrin III => Fe-coproporphyrin III. Fe-coproporphyrin III + 2 H+ <=> Coproporphyrin III + Fe2+ (R11329, EC 4.99.1.9). Catalysed by protoporphyrin/coproporphyrin ferrochelatase: hemH.
  L-Formylkynurenine => L-Kynurenine. L-Formylkynurenine + H2O <=> Formate + L-Kynurenine (R01959, EC 3.5.1.9). Catalysed by arylformamidase: kynB (CFX0092_A3059).
  3-Hydroxy-L-kynurenine => 3-Hydroxyanthranilate. 3-Hydroxy-L-kynurenine + H2O <=> 3-Hydroxyanthranilate + L-Alanine (R02668, EC 3.7.1.3). Catalysed by kynureninase: kynU (CFX0092_A3058).
  D-Fructose 6-phosphate => D-Mannose 6-phosphate. D-Mannose 6-phosphate <=> D-Fructose 6-phosphate (R00772, EC 5.3.1.8). Catalysed by mannose-6-phosphate isomerase: pmi (CFX0092_A0327).
  7,8-Dihydroneopterin => 6-(Hydroxymethyl)-7,8-dihydropterin. 7,8-Dihydroneopterin <=> Glycolaldehyde + 6-(Hydroxymethyl)-7,8-dihydropterin (R03504, EC 4.1.2.25). Catalysed by 7,8-dihydroneopterin aldolase/epimerase/oxygenase: CFX0092_A3388.
  6-(Hydroxymethyl)-7,8-dihydropterin => Dihydropteroate. 6-(Hydroxymethyl)-7,8-dihydropterin + 4-Aminobenzoate <=> Dihydropteroate + H2O (R03066, EC 2.5.1.15). Catalysed by dihydropteroate synthase: folP (CFX0092_A0396).
  6-Hydroxymethyl-7,8-dihydropterin diphosphate => Dihydropteroate. 6-Hydroxymethyl-7,8-dihydropterin diphosphate + 4-Aminobenzoate <=> Diphosphate + Dihydropteroate (R03067, EC 2.5.1.15). Catalysed by dihydropteroate synthase: folP.
  Dihydropteroate => Dihydrofolate. ATP + Dihydropteroate + L-Glutamate <=> ADP + Orthophosphate + Dihydrofolate (R02237, EC 6.3.2.12, 6.3.2.17). Catalysed by dihydrofolate synthase / folylpolyglutamate synthase: CFX0092_A3482.
  Dihydrofolate <=> Tetrahydrofolate. Tetrahydrofolate + NAD+ <=> Dihydrofolate + NADH + H+ (R00936, EC 1.5.1.3). Catalysed by dihydrofolate reductase: dhfrIII (CFX0092_A3585).
  Dihydrofolate <=> Tetrahydrofolate. Tetrahydrofolate + NADP+ <=> Dihydrofolate + NADPH + H+ (R00939, EC 1.5.1.3). Catalysed by dihydrofolate reductase: dhfrIII.
  D-Glucose 1-phosphate => UDP-glucose. UTP + D-Glucose 1-phosphate <=> Diphosphate + UDP-glucose (R00289, EC 2.7.7.9). Catalysed by UTP--glucose-1-phosphate uridylyltransferase: ugp (CFX0092_A0567).
  UDP-glucose => UDP-glucuronate. UDP-glucose + H2O + 2 NAD+ <=> UDP-glucuronate + 2 NADH + 2 H+ (R00286, EC 1.1.1.22). Catalysed by UDPglucose 6-dehydrogenase: CFX0092_A1074.
  L-Gulonate => L-Gulono-1,4-lactone. L-Gulono-1,4-lactone + H2O <=> L-Gulonate (R02933, EC 3.1.1.17). Catalysed by gluconolactonase: CFX0092_A1383.
  D-4'-Phosphopantothenate => (R)-4'-Phosphopantothenoyl-L-cysteine. CTP + D-4'-Phosphopantothenate + L-Cysteine <=> CMP + Diphosphate + (R)-4'-Phosphopantothenoyl-L-cysteine (R04231, EC 6.3.2.5). Catalysed by phosphopantothenoylcysteine decarboxylase / phosphopantothenate---cysteine ligase: coaBC (CFX0092_A0473).
  (R)-4'-Phosphopantothenoyl-L-cysteine => Pantetheine 4'-phosphate. (R)-4'-Phosphopantothenoyl-L-cysteine <=> Pantetheine 4'-phosphate + CO2 (R03269, EC 4.1.1.36). Catalysed by phosphopantothenoylcysteine decarboxylase / phosphopantothenate---cysteine ligase: coaBC.
  Pantetheine 4'-phosphate => Dephospho-CoA. ATP + Pantetheine 4'-phosphate <=> Diphosphate + Dephospho-CoA (R03035, EC 2.7.7.3). Catalysed by pantetheine-phosphate adenylyltransferase: coaD (CFX0092_A3280).
  Thiamine => Thiamin diphosphate. ATP + Thiamine <=> AMP + Thiamin diphosphate (R00619, EC 2.7.6.2). Catalysed by thiamine pyrophosphokinase: thiN (CFX0092_A3394).
  (2R)-O-Phospho-3-sulfolactate => (2R)-3-Sulfolactate. (2R)-O-Phospho-3-sulfolactate + H2O <=> (2R)-3-Sulfolactate + Orthophosphate (R05789, EC 3.1.3.71). Catalysed by 2-phosphosulfolactate phosphatase: CFX0092_B0324.
  Dephospho-CoA => CoA. ATP + Dephospho-CoA <=> ADP + CoA (R00130, EC 2.7.1.24). Catalysed by dephospho-CoA kinase: coaE (CFX0092_A2320).
  D-Ribose 5-phosphate + D-Glyceraldehyde 3-phosphate + L-Glutamine => Pyridoxal phosphate. D-Ribose 5-phosphate + D-Glyceraldehyde 3-phosphate + L-Glutamine <=> Pyridoxal phosphate + L-Glutamate + 3 H2O + Orthophosphate (R10089, EC 4.3.3.6). Catalysed by pyridoxal 5'-phosphate synthase pdxS subunit: pdxS (CFX0092_A1550); pyridoxal 5'-phosphate synthase pdxT subunit: pdxT (CFX0092_A2279).
  Chorismate => 4-Amino-4-deoxychorismate. Chorismate + L-Glutamine <=> 4-Amino-4-deoxychorismate + L-Glutamate (R01716, EC 2.6.1.85). Catalysed by para-aminobenzoate synthetase / 4-amino-4-deoxychorismate lyase: CFX0092_A3096.
  4-Amino-4-deoxychorismate => 4-Aminobenzoate. 4-Amino-4-deoxychorismate <=> 4-Aminobenzoate + Pyruvate (R05553, EC 4.1.3.38). Catalysed by para-aminobenzoate synthetase / 4-amino-4-deoxychorismate lyase: CFX0092_A3096.
  2,3-Dimethyl-5-phytylquinol <=> gamma-Tocopherol (R07502, EC 5.5.1.24). Catalysed by tocopherol cyclase: CFX0092_A3137.
  2-Methyl-6-phytylquinol <=> delta-Tocopherol (R07503, EC 5.5.1.24). Catalysed by tocopherol cyclase: CFX0092_A3137.
  Heme => Heme O. Heme + H2O + trans,trans-Farnesyl diphosphate <=> Heme O + Diphosphate (R07411, EC 2.5.1.141). Catalysed by heme o synthase: ctaB (CFX0092_A2531).
  Heme O => Heme A. Heme O + H2O + 2 Acceptor <=> Heme A + 2 Reduced acceptor (R07412, EC 1.17.99.9). Catalysed by heme a synthase: CFX0092_A3141.
  GTP => 7,8-Dihydroneopterin 3'-triphosphate. GTP + H2O <=> 7,8-Dihydroneopterin 3'-triphosphate + Formate (R00424, EC 3.5.4.16). Catalysed by GTP cyclohydrolase IA: CFX0092_B0365.
  7,8-Dihydroneopterin 3'-triphosphate => 6-Pyruvoyltetrahydropterin. 7,8-Dihydroneopterin 3'-triphosphate <=> 6-Pyruvoyltetrahydropterin + Triphosphate (R04286, EC 4.2.3.12). Catalysed by 6-pyruvoyltetrahydropterin/6-carboxytetrahydropterin synthase: CFX0092_A3233.
  NAD+ => NADP+. ATP + NAD+ <=> ADP + NADP+ (R00104, EC 2.7.1.23). Catalysed by NAD+ kinase: ppnK (CFX0092_A0969).
  Dihydrofolate <=> Folate. Dihydrofolate + NAD+ <=> Folate + NADH + H+ (R02235, EC 1.5.1.3). Catalysed by dihydrofolate reductase: dhfrIII.
  Folate => Tetrahydrofolate. Tetrahydrofolate + 2 NAD+ <=> Folate + 2 NADH + 2 H+ (R00937, EC 1.5.1.3). Catalysed by dihydrofolate reductase: dhfrIII.
  Tetrahydrofolate <=> THF-L-glutamate. ATP + Tetrahydrofolate + L-Glutamate <=> ADP + Orthophosphate + THF-L-glutamate (R00942, EC 6.3.2.17). Catalysed by dihydrofolate synthase / folylpolyglutamate synthase: CFX0092_A3482.
  Folate => Tetrahydrofolate. Tetrahydrofolate + 2 NADP+ <=> Folate + 2 NADPH + 2 H+ (R00940, EC 1.5.1.3). Catalysed by dihydrofolate reductase: dhfrIII.
  Dihydrofolate <=> Folate. Dihydrofolate + NADP+ <=> Folate + NADPH + H+ (R02236, EC 1.5.1.3). Catalysed by dihydrofolate reductase: dhfrIII.
  UDP-glucuronate <=> UDP-D-galacturonate (R01385, EC 5.1.3.6). Catalysed by UDP-glucuronate 4-epimerase: CFX0092_A0975.
  4-Amino-5-hydroxymethyl-2-methylpyrimidine => 4-Amino-2-methyl-5-(phosphooxymethyl)pyrimidine. ATP + 4-Amino-5-hydroxymethyl-2-methylpyrimidine <=> ADP + 4-Amino-2-methyl-5-(phosphooxymethyl)pyrimidine (R03471, EC 2.7.1.49). Catalysed by hydroxymethylpyrimidine/phosphomethylpyrimidine kinase: thiD.
  Enzyme N6-(dihydrolipoyl)lysine <=> Enzyme N6-(lipoyl)lysine. Enzyme N6-(dihydrolipoyl)lysine + NAD+ <=> Enzyme N6-(lipoyl)lysine + NADH + H+ (R07618, EC 1.8.1.4). Catalysed by dihydrolipoyl dehydrogenase: lpd (CFX0092_A1710).
  L-Methionine => S-Adenosyl-L-methionine. Orthophosphate + Diphosphate + S-Adenosyl-L-methionine <=> ATP + L-Methionine + H2O (R00177, EC 2.5.1.6). Catalysed by S-adenosylmethionine synthetase: metK (CFX0092_A0361).
  Cob(I)alamin => Cobamide coenzyme. ATP + Cob(I)alamin <=> Triphosphate + Cobamide coenzyme (R01492, EC 2.5.1.17). Catalysed by cob(I)alamin adenosyltransferase: yvqK.
  3-(4-Hydroxyphenyl)pyruvate => Homogentisate. 3-(4-Hydroxyphenyl)pyruvate + Oxygen <=> Homogentisate + CO2 (R02521, EC 1.13.11.27). Catalysed by 4-hydroxyphenylpyruvate dioxygenase: hpd (CFX0092_A0760).
  L-Cysteine => [Enzyme]-S-sulfanylcysteine. [Enzyme]-cysteine + L-Cysteine <=> [Enzyme]-S-sulfanylcysteine + L-Alanine (R07460, EC 2.8.1.7). Catalysed by cysteine desulfurase: iscS (CFX0092_A3636).
  Octanoic acid => [Lipoyl-carrier protein E2]-N6-octanoyl-L-lysine. ATP + Octanoic acid + Lipoyl-carrier protein E2 <=> [Lipoyl-carrier protein E2]-N6-octanoyl-L-lysine + AMP + Diphosphate (R12429, EC 6.3.1.20). Catalysed by lipoate---protein ligase: lplJ (CFX0092_A0893), lplJ (CFX0092_A1580).
  7,8-Dihydrobiopterin => Tetrahydrobiopterin. Tetrahydrobiopterin + NADP+ <=> 7,8-Dihydrobiopterin + NADPH + H+ (R11765, EC 1.5.1.3). Catalysed by dihydrofolate reductase: dhfrIII.
  THF-polyglutamate <=> THF-polyglutamate. ATP + THF-polyglutamate(n) + L-Glutamate <=> ADP + Orthophosphate + THF-polyglutamate(n+1) (R04241, EC 6.3.2.17). Catalysed by dihydrofolate synthase / folylpolyglutamate synthase: CFX0092_A3482.

[Other genes on the map]
  folK (CFX0092_A0397): 2-amino-4-hydroxy-6-hydroxymethyldihydropteridinepyrophosphokinase [K00950; EC 2.7.6.3]
  folK (CFX0092_A3389): 2-amino-4-hydroxy-6-hydroxymethyldihydropteridinepyrophosphokinase [K00950; EC 2.7.6.3]

The pathway described above: Biosynthesis of cofactors - Candidatus Promineifilum breve
KEGG pathway pbf01240
Class: Pathway map

[Modules complete in this genome]
  Adenine ribonucleotide biosynthesis, IMP => ADP,ATP (M00049)
  Pyrimidine ribonucleotide biosynthesis, UMP => UDP/UTP,CDP/CTP (M00052)
  C1-unit interconversion, eukaryotes (M00141)
  Pantothenate biosynthesis, valine/L-aspartate => pantothenate (M00119)
  Molybdenum cofactor biosynthesis, GTP => molybdenum cofactor (M00880)
  Pyridoxal phosphate biosynthesis, R5P + glyceraldehyde-3P + glutamine => pyridoxal-P (M00916)
